Rhodosporidium toruloides-GEM_v1.3.0 (ranaabarghout/kinGEMs): Terpenoid backbone biosynthesis
Organism: Rhodotorula toruloides NP11
36 reactions and 12 genes.
The model file names no subsystems; reactions are grouped by the subsystem or pathway that their identifiers have in BiGG, VMH, KEGG or MetaCyc, so a group may be only a fragment of its pathway.

1. acetyl-CoA C-acetyltransferase (r_0103), EC 2.3.1.9
   2 acetyl-CoA -> acetoacetyl-CoA + CoA  (cytoplasm)
   Genes: RHTO_02048
   Note: Included by getModelFromHomology

2. hydroxymethylglutaryl CoA synthase (r_0559), EC 2.3.3.10
   acetoacetyl-CoA + acetyl-CoA + H2O -> 3-hydroxy-3-methylglutaryl-CoA + CoA + H+  (cytoplasm)
   Genes: RHTO_02305
   Note: Included by getModelFromHomology

3. hydroxymethylglutaryl CoA reductase (r_0558), EC 1.1.1.34
   3-hydroxy-3-methylglutaryl-CoA + 2 H+ + 2 NADPH -> (R)-mevalonate + CoA + 2 NADP(+)  (cytoplasm)
   Genes: RHTO_04045
   Note: Included by getModelFromHomology

4. mevalonate kinase (atp) (r_0735), EC 2.7.1.36
   (R)-mevalonate + ATP -> (R)-5-phosphomevalonic acid + ADP + H+  (cytoplasm)
   Genes: RHTO_02122
   Note: Identified by MENECO to produce biomass components

5. phosphomevalonate kinase (r_0904), EC 2.7.4.2
   (R)-5-phosphomevalonic acid + ATP -> (R)-5-diphosphomevalonic acid + ADP  (cytoplasm)
   Genes: RHTO_02073
   Note: Included by getModelFromHomology

6. mevalonate pyrophoshate decarboxylase (r_0739), EC 4.1.1.33
   (R)-5-diphosphomevalonic acid + ATP -> ADP + CO2 + isopentenyl diphosphate + phosphate  (cytoplasm)
   Genes: RHTO_06005
   Note: Included by getModelFromHomology

7. dimethylallyltranstransferase (r_0355), EC 2.5.1.1, 2.5.1.10
   isopentenyl diphosphate + prenyl diphosphate(3-) -> diphosphate + geranyl diphosphate  (cytoplasm)
   Genes: RHTO_01660
   Note: Included by getModelFromHomology

8. geranyltranstransferase (r_0462), EC 2.5.1.1, 2.5.1.10
   geranyl diphosphate + isopentenyl diphosphate -> farnesyl diphosphate + diphosphate  (cytoplasm)
   Genes: RHTO_01660
   Note: Included by getModelFromHomology

9. farnesyltranstransferase (r_0373), EC 2.5.1.-, 2.5.1.1, 2.5.1.10, 2.5.1.29
   farnesyl diphosphate + isopentenyl diphosphate -> geranylgeranyl diphosphate + diphosphate  (cytoplasm)
   Genes: RHTO_02504
   Note: Included by getModelFromHomology

10. isopentenyl-diphosphate D-isomerase (r_0667), EC 5.3.3.2
   isopentenyl diphosphate -> prenyl diphosphate(3-)  (cytoplasm)
   Genes: RHTO_05138
   Note: Included by getModelFromHomology

11. mevalonate kinase (ctp) (r_0736), EC 2.7.1.36
   (R)-mevalonate + CTP -> (R)-5-phosphomevalonic acid + CDP + H+  (cytoplasm)
   Genes: RHTO_02122
   Note: Identified by MENECO to produce biomass components

12. mevalonate kinase (gtp) (r_0737), EC 2.7.1.36
   (R)-mevalonate + GTP -> (R)-5-phosphomevalonic acid + GDP + H+  (cytoplasm)
   Genes: RHTO_02122
   Note: Identified by MENECO to produce biomass components

13. mevalonate kinase (UTP) (r_0738), EC 2.7.1.36
   (R)-mevalonate + UTP -> (R)-5-phosphomevalonic acid + H+ + UDP  (cytoplasm)
   Genes: RHTO_02122
   Note: Identified by MENECO to produce biomass components

14. acetyl-CoA C-acetyltransferase (r_0104), EC 2.3.1.9
   2 acetyl-CoA -> acetoacetyl-CoA + CoA  (mitochondrion)
   Genes: RHTO_02048
   Note: Included by getModelFromHomology

15. hydroxymethylglutaryl CoA synthase (r_0560), EC 2.3.3.10
   acetoacetyl-CoA + acetyl-CoA + H2O -> 3-hydroxy-3-methylglutaryl-CoA + CoA + H+  (mitochondrion)
   Genes: RHTO_02305
   Note: Included by getModelFromHomology

16. cis-prenyltransferase step 01 (r_0281), EC 2.5.1.87
   farnesyl diphosphate + isopentenyl diphosphate -> diphosphate + geranylgeranyl diphosphate  (lipid particle)
   Genes: RHTO_05050
   Note: Included by getModelFromHomology

17. cis-prenyltransferase step 02 (r_0282), EC 2.5.1.87
   geranylgeranyl diphosphate + isopentenyl diphosphate -> diphosphate + pentaprenyl diphosphate  (lipid particle)
   Genes: RHTO_05050
   Note: Included by getModelFromHomology

18. cis-prenyltransferase step 03 (r_0283), EC 2.5.1.87
   isopentenyl diphosphate + pentaprenyl diphosphate -> diphosphate + hexaprenyl diphosphate  (lipid particle)
   Genes: RHTO_05050
   Note: Included by getModelFromHomology

19. cis-prenyltransferase step 04 (r_0284), EC 2.5.1.87
   hexaprenyl diphosphate + isopentenyl diphosphate -> diphosphate + heptaprenyl diphosphate  (lipid particle)
   Genes: RHTO_05050
   Note: Included by getModelFromHomology

20. cis-prenyltransferase step 05 (r_0285), EC 2.5.1.87
   heptaprenyl diphosphate + isopentenyl diphosphate -> diphosphate + octaprenyl diphosphate  (lipid particle)
   Genes: RHTO_05050
   Note: Included by getModelFromHomology

21. cis-prenyltransferase step 06 (r_0286), EC 2.5.1.87
   isopentenyl diphosphate + octaprenyl diphosphate -> diphosphate + nonaprenyl diphosphate  (lipid particle)
   Genes: RHTO_05050
   Note: Included by getModelFromHomology

22. cis-prenyltransferase step 07 (r_0287), EC 2.5.1.87
   isopentenyl diphosphate + nonaprenyl diphosphate -> decaprenyl diphosphate + diphosphate  (lipid particle)
   Genes: RHTO_05050
   Note: Included by getModelFromHomology

23. cis-prenyltransferase step 08 (r_0288), EC 2.5.1.87
   decaprenyl diphosphate + isopentenyl diphosphate -> diphosphate + undecaprenyl diphosphate  (lipid particle)
   Genes: RHTO_05050
   Note: Included by getModelFromHomology

24. cis-prenyltransferase step 09 (r_0289), EC 2.5.1.87
   isopentenyl diphosphate + undecaprenyl diphosphate -> diphosphate + dodecaprenyl diphosphate  (lipid particle)
   Genes: RHTO_05050
   Note: Included by getModelFromHomology

25. cis-prenyltransferase step 10 (r_0290), EC 2.5.1.87
   dodecaprenyl diphosphate + isopentenyl diphosphate -> diphosphate + tridecaprenyl diphosphate  (lipid particle)
   Genes: RHTO_05050
   Note: Included by getModelFromHomology

26. cis-prenyltransferase step 11 (r_0291), EC 2.5.1.87
   isopentenyl diphosphate + tridecaprenyl diphosphate -> diphosphate + tetradecaprenyl diphosphate  (lipid particle)
   Genes: RHTO_05050
   Note: Included by getModelFromHomology

27. cis-prenyltransferase step 12 (r_0292), EC 2.5.1.87
   isopentenyl diphosphate + tetradecaprenyl diphosphate -> diphosphate + pentadecaprenyl diphosphate  (lipid particle)
   Genes: RHTO_05050
   Note: Included by getModelFromHomology

28. cis-prenyltransferase step 13 (r_0293), EC 2.5.1.87
   isopentenyl diphosphate + pentadecaprenyl diphosphate -> diphosphate + hexadecaprenyl diphosphate  (lipid particle)
   Genes: RHTO_05050
   Note: Included by getModelFromHomology

29. cis-prenyltransferase step 14 (r_0294), EC 2.5.1.87
   hexadecaprenyl diphosphate + isopentenyl diphosphate -> diphosphate + heptadecaprenyl diphosphate  (lipid particle)
   Genes: RHTO_05050
   Note: Included by getModelFromHomology

30. cis-prenyltransferase step 15 (r_0295), EC 2.5.1.87
   heptadecaprenyl diphosphate + isopentenyl diphosphate -> diphosphate + octadecaprenyl diphosphate  (lipid particle)
   Genes: RHTO_05050
   Note: Included by getModelFromHomology

31. cis-prenyltransferase step 16 (r_0296), EC 2.5.1.87
   isopentenyl diphosphate + octadecaprenyl diphosphate -> diphosphate + nonadecaprenyl diphosphate  (lipid particle)
   Genes: RHTO_05050
   Note: Included by getModelFromHomology

32. cis-prenyltransferase step 17 (r_0297), EC 2.5.1.87
   isopentenyl diphosphate + nonadecaprenyl diphosphate -> diphosphate + icosaprenyl diphosphate  (lipid particle)
   Genes: RHTO_05050
   Note: Included by getModelFromHomology

33. cis-prenyltransferase step 18 (r_0298), EC 2.5.1.87
   icosaprenyl diphosphate + isopentenyl diphosphate -> diphosphate + henicosaprenyl diphosphate  (lipid particle)
   Genes: RHTO_05050
   Note: Included by getModelFromHomology

34. cis-prenyltransferase step 19 (r_0299), EC 2.5.1.87
   henicosaprenyl diphosphate + isopentenyl diphosphate -> diphosphate + docosaprenyl diphosphate  (lipid particle)
   Genes: RHTO_05050
   Note: Included by getModelFromHomology

35. trans-pentaprenyltranstransferase (r_1047), EC 2.5.1.-
   isopentenyl diphosphate + pentaprenyl diphosphate -> diphosphate + hexaprenyl diphosphate  (mitochondrion)
   Genes: RHTO_00464
   Note: Included by getModelFromHomology

36. S-Adenosyl-L-methionine:protein-C-terminal-S-farnesyl-L-cysteine O-methyltransferase (r_4233), EC 2.1.1.100
   S-adenosyl-L-methionine + Protein C-terminal S-farnesyl-L-cysteine -> S-adenosyl-L-homocysteine + Protein C-terminal S-farnesyl-L-cysteine methyl ester  (cytoplasm)
   Genes: RHTO_04658
   Note: Included by getModelFromHomology